One subsystem of C_saccharolyticum (behzadk/ParaGEM), a genome-scale metabolic model of an organism or community that the file does not name: 3 reactions and 1 gene.
The model file names no subsystems; reactions are grouped by the subsystem or pathway that their identifiers have in BiGG, VMH, KEGG or MetaCyc, so a group may be only a fragment of its pathway.

- H2O + Mannotetraose => D-Mannose + Mannotriose (beta-1,4) in the cytosol. Mannase, encoded by ADL05496_1.
- H2O + Mannotriose (beta-1,4) => D-Mannose + Mannobiose (beta-1,4) in the cytosol. Mannase, encoded by ADL05496_1.
- H2O + Mannobiose (beta-1,4) => 2 D-Mannose in the cytosol. Mannase, encoded by ADL05496_1.

Subsystem: Mannan Metabolism